GCA_000026225.1 (dienerlab/2026_strain_course): beta-1,4-D-mannosyl-N-acetyl-D-glucosamine degradation
Organism: an organism or community that the file does not name
3 reactions and 5 genes.

- D-mannose-6-phosphate <=> D-fructose-6-phosphate in the cytosol. D-mannose-6-phosphate aldose-ketose-isomerase (EC 5.3.1.8), encoded by CU928158_2_1334 or CU928158_2_2006 or CU928158_2_2025.
- D-mannose-6-phosphate <=> D-Mannose1-phosphate in the cytosol. D-Mannose 6-phosphate 1,6-phosphomutase (EC 5.4.2.8), encoded by CU928158_2_2005 or CU928158_2_2024.
- D-mannose-6-phosphate <=> 6-O-phosphonato-beta-D-fructofuranose in the cytosol. D-mannose-6-phosphate aldose-ketose-isomerase (EC 5.3.1.8), encoded by CU928158_2_1334 or CU928158_2_2006 or CU928158_2_2025.

Genes: CU928158_2_1334, CU928158_2_2006, CU928158_2_2025, CU928158_2_2005, CU928158_2_2024